A KEGG organism pathway
Organism: Magnetospirillum sp. ME-1 (Prokaryotes > Bacteria > Alphaproteobacteria > Magnetospirillum)
Projected from a reference pathway through KEGG orthologs, so not all of it need apply to this organism.

Reactions
  Propanoyl-CoA <=> Propenoyl-CoA. Electron-transferring flavoprotein + Propanoyl-CoA <=> Reduced electron-transferring flavoprotein + Propenoyl-CoA (R04432, EC 1.3.8.1). Catalysed by butyryl-CoA dehydrogenase: WV31_16400.
  Propenoyl-CoA <=> 3-Hydroxypropionyl-CoA. 3-Hydroxypropionyl-CoA <=> Propenoyl-CoA + H2O (R03045, EC 4.2.1.17). Catalysed by enoyl-CoA hydratase: WV31_02905, WV31_06275.
  beta-Alanine => Pantothenate. ATP + (R)-Pantoate + beta-Alanine <=> AMP + Diphosphate + Pantothenate (R02473, EC 6.3.2.1). Catalysed by pantoate--beta-alanine ligase: WV31_11805.
  L-Aspartate => beta-Alanine. L-Aspartate <=> beta-Alanine + CO2 (R00489, EC 4.1.1.11). Catalysed by aspartate 1-decarboxylase: WV31_14580.
  Malonyl-CoA => Acetyl-CoA. Malonyl-CoA <=> Acetyl-CoA + CO2 (R00233, EC 4.1.1.9). Catalysed by malonyl-CoA decarboxylase: WV31_09300.
  3-Aminopropanal => beta-Alanine. 3-Aminopropanal + NAD+ + H2O <=> beta-Alanine + NADH + H+ (R00904, EC 1.2.1.3). Catalysed by aldehyde dehydrogenase (NAD+): WV31_06295.
  4-Aminobutyraldehyde => 4-Aminobutanoate. 4-Aminobutyraldehyde + NAD+ + H2O <=> 4-Aminobutanoate + NADH + H+ (R02549, EC 1.2.1.3). Catalysed by aldehyde dehydrogenase (NAD+): WV31_06295.

The pathway described above: beta-Alanine metabolism - Magnetospirillum sp. ME-1
KEGG pathway magn00410
Class: Metabolism > Metabolism of other amino acids
